Pentose phosphate pathway in Bacteroides neonati MS4
Subsystem of EMBL GEMs Bacteroides neonati MS4, a genome-scale metabolic model of Bacteroides neonati MS4. It holds 13 reactions and 12 genes.
The model file names no subsystems; reactions are grouped by the subsystem or pathway that their identifiers have in BiGG, VMH, KEGG or MetaCyc, so a group may be only a fragment of its pathway.

1. 2-dehydro-3-deoxy-phosphogluconate aldolase (EDA), EC 4.1.2.55
   2-Dehydro-3-deoxy-D-gluconate 6-phosphate → Glyceraldehyde 3-phosphate + Pyruvate  (cytosol)
   Genes: WP_042369977.1

2. Transaldolase (TALA), EC 2.2.1.2
   Glyceraldehyde 3-phosphate + Sedoheptulose 7-phosphate ⇌ D-Erythrose 4-phosphate + D-Fructose 6-phosphate  (cytosol)
   Genes: WP_042372992.1

3. Sedoheptulose 1,7-bisphosphate D-glyceraldehyde-3-phosphate-lyase (FBA3), EC 4.1.2.13
   Sedoheptulose 1,7-bisphosphate ⇌ Dihydroxyacetone phosphate + D-Erythrose 4-phosphate  (cytosol)

4. Transketolase (TKT2), EC 2.2.1.1
   D-Erythrose 4-phosphate + D-Xylulose 5-phosphate ⇌ D-Fructose 6-phosphate + Glyceraldehyde 3-phosphate  (cytosol)
   Genes: WP_042372240.1

5. Transketolase (TKT1), EC 2.2.1.1
   Alpha-D-Ribose 5-phosphate + D-Xylulose 5-phosphate ⇌ Glyceraldehyde 3-phosphate + Sedoheptulose 7-phosphate  (cytosol)
   Genes: WP_042372240.1

6. Phosphofructokinase (s7p) (PFK_3), EC 2.7.1.11
   ATP + Sedoheptulose 7-phosphate → ADP + H+ + Sedoheptulose 1,7-bisphosphate  (cytosol)
   Genes: WP_042367115.1 or WP_042371157.1

7. Glucose 6-phosphate dehydrogenase (G6PDH2r), EC 1.1.1.49
   D-Glucose 6-phosphate + NADP+ ⇌ 6-phospho-D-glucono-1,5-lactone + H+ + NADPH  (cytosol)
   Genes: WP_042371502.1

8. 6-phosphogluconolactonase (PGL), EC 3.1.1.31
   6-phospho-D-glucono-1,5-lactone + H2O → 6-Phospho-D-gluconate + H+  (cytosol)
   Genes: WP_042368374.1 or WP_042371504.1

9. Phosphogluconate dehydrogenase (GND), EC 1.1.1.44
   6-Phospho-D-gluconate + NADP+ → CO2 + NADPH + D-Ribulose 5-phosphate  (cytosol)
   Genes: WP_042371500.1

10. Ribulose 5-phosphate 3-epimerase (RPE), EC 5.1.3.1
   D-Ribulose 5-phosphate ⇌ D-Xylulose 5-phosphate  (cytosol)
   Genes: WP_042370969.1

11. Ribose-5-phosphate isomerase (RPI), EC 5.3.1.6
   Alpha-D-Ribose 5-phosphate ⇌ D-Ribulose 5-phosphate  (cytosol)
   Genes: WP_042372239.1

12. Glucose 6 phosphate isomerase (G6PI), EC 5.3.1.9
   D-Glucose 6-phosphate ⇌ Beta D glucose 6 phosphate  (cytosol)
   Genes: WP_042371105.1

13. Beta-D-Glucose-6-phosphate NADP+ 1-oxoreductase (G6PBDH), EC 1.1.1.49
   NADP+ + Beta D glucose 6 phosphate → 6-phospho-D-glucono-1,5-lactone + H+ + NADPH  (cytosol)
   Genes: WP_042371502.1